One subsystem of 173675.0 (lanl/friendlyNets), a genome-scale metabolic model of Sphingopyxis witflariensis: 6 reactions and 2 genes.
The model file names no subsystems; reactions are grouped by the subsystem or pathway that their identifiers have in BiGG, VMH, KEGG or MetaCyc, so a group may be only a fragment of its pathway.

1. 1D-myo-Inositol 3-phosphate phosphohydrolase, EC 3.1.3.25
   Inositol 3-phosphate + H2O → Phosphate + L-Inositol  (cytosol)
   Genes: WP_174688461.1

2. ATP:D-glucose 6-phosphotransferase, EC 2.7.1.1, 2.7.1.2
   ATP + D-Glucose → ADP + H+ + D-glucose-6-phosphate  (cytosol)
   Genes: WP_088471343.1

3. dTTP:alpha-D-glucose-1-phosphate thymidylyltransferase, EC 2.7.7.24
   Glucose-1-phosphate + TTP → PPi + dTDPglucose  (cytosol)

4. dTDPglucose 4,6-hydro-lyase, EC 4.2.1.46
   dTDPglucose → H2O + dTDP-4-oxo-6-deoxy-D-glucose  (cytosol)

5. dTDP-4-dehydro-6-deoxy-D-glucose 3,5-epimerase, EC 5.1.3.13
   dTDP-4-oxo-6-deoxy-D-glucose → dTDP-4-oxo-L-rhamnose  (cytosol)

6. dTDP-6-deoxy-L-mannose:NADP+ 4-oxidoreductase, EC 1.1.1.133
   NADPH + H+ + dTDP-4-oxo-L-rhamnose → NADP + dTDP-rhamnose  (cytosol)

Genes: WP_174688461.1, WP_088471343.1

Subsystem: Streptomycin biosynthesis